One subsystem of AGORA2 Helicobacter pylori Hp H 5b, a genome-scale metabolic model of Helicobacter pylori Hp H 5b, version 2.01: 4 reactions and 3 genes.
Reactions are grouped by the subsystem they have in other AGORA2 strains.

reaction | equation | compartment | EC | gene rule | PMID
Dimethylallyltranstransferase | Dimethylallyl diphosphate + Isopentenyl diphosphate -> Geranyl diphosphate + Diphosphate | cytoplasm | 2.5.1.1 | AYS03_RS05695 and unknown genes | -
Geranyltranstransferase | Geranyl diphosphate + Isopentenyl diphosphate -> Farnesyl diphosphate + Diphosphate | cytoplasm | 2.5.1.10 | (unknown gene and AYS03_RS05695 and unknown genes or AYS03_RS05695 | -
Farnesyltranstransferase (Trans, Trans, Cis-Geranylgeranyl Diphosphate-Generating) | Farnesyl diphosphate + Isopentenyl diphosphate -> Diphosphate + trans,trans,cis-Geranylgeranyl diphosphate | cytoplasm | 2.5.1.- | AYS03_RS06495 | -
Squalene epoxidase (nad[c]) | proton + Nicotinamide adenine dinucleotide - reduced + O2 + squalene -> (S)-2,3-epoxysqualene + Water + Nicotinamide adenine dinucleotide | cytoplasm | - | WP_000494608.1 | -

Subsystem: Cholesterol metabolism